Pyrimidine metabolism in an organism or community that the file does not name
Subsystem of Dias2019 - GSM model of S. pneumoniae R6 (bgoli/cbmpy-web-curator), a genome-scale metabolic model of an organism or community that the file does not name. It holds 48 reactions and 29 genes.

1. ADP+dCDP<=>ATP+dCMP (R01665_C3_cytop), EC 2.7.4.14, 2.7.4.25
   ATP + dCMP <-> dCDP + ADP  (cytoplasmic)
   Genes: cmk
   KEGG R01665

2. ATP+dCDP<=>ADP+dCTP (R02326_C3_cytop), EC 2.7.4.6
   dCDP + ATP <-> dCTP + ADP  (cytoplasmic)
   Genes: ndk
   KEGG R02326

3. dCTP+Cytidine=>dCDP+CMP (R02371_C3_cytop), EC 2.7.1.48
   Cytidine + dCTP -> CMP + dCDP  (cytoplasmic)
   Genes: udK
   KEGG R02371

4. dCTP+Uridine=>dCDP+UMP (R02327_C3_cytop), EC 2.7.1.48
   dCTP + Uridine -> dCDP + UMP  (cytoplasmic)
   Genes: udK
   KEGG R02327

5. ATP+UMP<=>ADP+UDP (R00158_C3_cytop), EC 2.7.4.14, 2.7.4.22, 2.7.4.4
   ATP + UMP <-> UDP + ADP  (cytoplasmic)
   Genes: pyrH
   KEGG R00158

6. UMP+H2O=>Uridine+Orthophosphate (R00963_C3_cytop), EC 3.1.3.5
   H2O + UMP -> Uridine + Orthophosphate  (cytoplasmic)
   Genes: spr1057
   KEGG R00963

7. ATP+Uridine=>ADP+UMP (R00964_C3_cytop), EC 2.7.1.48
   ATP + Uridine -> UMP + ADP  (cytoplasmic)
   Genes: udK
   KEGG R00964

8. UMP+Diphosphate<=>Uracil+5-Phospho-alpha-D-ribose1-diphosphate (R00966_C3_cytop), EC 2.4.2.9
   UMP + Diphosphate <-> 5-Phospho-alpha-D-ribose 1-diphosphate + Uracil  (cytoplasmic)
   Genes: pyrR or upp
   KEGG R00966

9. Deoxyuridine+Orthophosphate<=>Uracil+2-Deoxy-D-ribose1-phosphate (R02484_C3_cytop), EC 2.4.2.1, 2.4.2.23, 2.4.2.4
   Deoxyuridine + Orthophosphate <-> Uracil + 2-Deoxy-D-ribose 1-phosphate  (cytoplasmic)
   Genes: deoD or pnp
   KEGG R02484

10. Uridine+Orthophosphate<=>Uracil+alpha-D-Ribose1-phosphate (R01876_C3_cytop), EC 2.4.2.3
   Uridine + Orthophosphate <-> Uracil + alpha-D-Ribose 1-phosphate  (cytoplasmic)
   Genes: spr0068
   KEGG R01876

11. Orotate+5-Phospho-alpha-D-ribose1-diphosphate=>Orotidine5'-phosphate+Diphosphate (R01870_C3_cytop), EC 2.4.2.10
   5-Phospho-alpha-D-ribose 1-diphosphate + Orotate -> Orotidine 5'-phosphate + Diphosphate  (cytoplasmic)
   Genes: pyrE
   KEGG R01870

12. Orotidine5'-phosphate=>UMP+CO2 (R00965_C3_cytop), EC 4.1.1.23
   Orotidine 5'-phosphate -> UMP + CO2  (cytoplasmic)
   Genes: pyrF
   KEGG R00965

13. dGTP+Uridine=>dGDP+UMP (R01880_C3_cytop), EC 2.7.1.48
   Uridine + dGTP -> dGDP + UMP  (cytoplasmic)
   Genes: udK
   KEGG R01880

14. GTP+Uridine=>GDP+UMP (R00968_C3_cytop), EC 2.7.1.48
   GTP + Uridine -> UMP + GDP  (cytoplasmic)
   Genes: udK
   KEGG R00968

15. dTTP+Uridine=>dTDP+UMP (R02097_C3_cytop), EC 2.7.1.48
   Uridine + dTTP -> UMP + dTDP  (cytoplasmic)
   Genes: udK
   KEGG R02097

16. ATP+dTMP<=>ADP+dTDP (R02094_C3_cytop), EC 2.7.4.9
   ATP + dTMP <-> ADP + dTDP  (cytoplasmic)
   Genes: tmk
   KEGG R02094

17. ATP+dTDP<=>ADP+dTTP (R02093_C3_cytop), EC 2.7.4.6
   ATP + dTDP <-> ADP + dTTP  (cytoplasmic)
   Genes: ndk
   KEGG R02093

18. dTTP+Cytidine=>dTDP+CMP (R02096_C3_cytop), EC 2.7.1.48
   Cytidine + dTTP -> CMP + dTDP  (cytoplasmic)
   Genes: udK
   KEGG R02096

19. UTP+Uridine=>UDP+UMP (R00967_C3_cytop), EC 2.7.1.48
   Uridine + UTP -> UDP + UMP  (cytoplasmic)
   Genes: udK
   KEGG R00967

20. ATP+CMP<=>ADP+CDP (R00512_C3_cytop), EC 2.7.4.14, 2.7.4.25
   CMP + ATP <-> ADP + CDP  (cytoplasmic)
   Genes: cmk
   KEGG R00512

21. Thioredoxin+CDP=>dCDP+Thioredoxindisulfide+H2O (R02024_C3_cytop), EC 1.17.4.1
   Thioredoxin + CDP -> H2O + dCDP + Thioredoxin disulfide  (cytoplasmic)
   Genes: nrdE and nrdF
   KEGG R02024

22. Thioredoxindisulfide+NADPH+H+=>Thioredoxin+NADP+ (R02016_C3_cytop), EC 1.8.1.9
   H+ + NADPH + Thioredoxin disulfide -> NADP+ + Thioredoxin  (cytoplasmic)
   Genes: trxB or trxA
   KEGG R02016

23. CTP+Thioredoxin=>dCTP+Thioredoxindisulfide+H2O (R02022_C3_cytop), EC 1.17.4.2
   CTP + Thioredoxin -> H2O + dCTP + Thioredoxin disulfide  (cytoplasmic)
   Genes: nrdD
   KEGG R02022

24. UTP+Thioredoxin=>dUTP+Thioredoxindisulfide+H2O (R02023_C3_cytop), EC 1.17.4.2
   Thioredoxin + UTP -> H2O + dUTP + Thioredoxin disulfide  (cytoplasmic)
   Genes: nrdD
   KEGG R02023

25. ATP+dUDP<=>ADP+dUTP (R02331_C3_cytop), EC 2.7.4.6
   ATP + dUDP <-> ADP + dUTP  (cytoplasmic)
   Genes: ndk
   KEGG R02331

26. Thioredoxin+UDP=>dUDP+Thioredoxindisulfide+H2O (R02018_C3_cytop), EC 1.17.4.1
   UDP + Thioredoxin -> H2O + dUDP + Thioredoxin disulfide  (cytoplasmic)
   Genes: nrdE and nrdF
   KEGG R02018

27. ATP+dUMP<=>ADP+dUDP (R02098_C3_cytop), EC 2.7.4.4, 2.7.4.9
   ATP + dUMP <-> dUDP + ADP  (cytoplasmic)
   Genes: tmk
   KEGG R02098

28. ATP+CDP<=>ADP+CTP (R00570_C3_cytop), EC 2.7.4.6
   ATP + CDP <-> CTP + ADP  (cytoplasmic)
   Genes: ndk
   KEGG R00570

29. ATP+UDP<=>ADP+UTP (R00156_C3_cytop), EC 2.7.4.6
   ATP + UDP <-> ADP + UTP  (cytoplasmic)
   Genes: ndk
   KEGG R00156

30. UTP+Cytidine=>UDP+CMP (R00516_C3_cytop), EC 2.7.1.48
   Cytidine + UTP -> CMP + UDP  (cytoplasmic)
   Genes: udK
   KEGG R00516

31. ATP+UTP+NH3=>ADP+Orthophosphate+CTP (R00571_C3_cytop), EC 6.3.4.2
   NH3 + ATP + UTP -> CTP + Orthophosphate + ADP  (cytoplasmic)
   Genes: pyrG
   KEGG R00571

32. ATP+UTP+L-Glutamine+H2O=>ADP+Orthophosphate+CTP+L-Glutamate (R00573_C3_cytop), EC 6.3.4.2
   H2O + ATP + L-Glutamine + UTP -> CTP + Orthophosphate + ADP + L-Glutamate  (cytoplasmic)
   Genes: pyrG
   KEGG R00573

33. UTP+H2O=>UMP+Diphosphate (R00662_C3_cytop), EC 3.6.1.19, 3.6.1.8
   H2O + UTP -> UMP + Diphosphate  (cytoplasmic)
   Genes: spr1695
   KEGG R00662

34. CMP+H2O=>Cytidine+Orthophosphate (R00511_C3_cytop), EC 3.1.3.5
   H2O + CMP -> Cytidine + Orthophosphate  (cytoplasmic)
   Genes: spr1057
   KEGG R00511

35. ATP+Cytidine=>ADP+CMP (R00513_C3_cytop), EC 2.7.1.48
   Cytidine + ATP -> CMP + ADP  (cytoplasmic)
   Genes: udK
   KEGG R00513

36. dGTP+Cytidine=>dGDP+CMP (R02091_C3_cytop), EC 2.7.1.48
   Cytidine + dGTP -> CMP + dGDP  (cytoplasmic)
   Genes: udK
   KEGG R02091

37. GTP+Cytidine=>GDP+CMP (R00517_C3_cytop), EC 2.7.1.48
   Cytidine + GTP -> CMP + GDP  (cytoplasmic)
   Genes: udK
   KEGG R00517

38. Cytidine+H2O=>Uridine+NH3 (R01878_C3_cytop), EC 3.5.4.5
   H2O + Cytidine -> NH3 + Uridine  (cytoplasmic)
   Genes: cdd or comEB or cdd or spr0022
   KEGG R01878

39. dCMP+H2O=>Deoxycytidine+Orthophosphate (R01664_C3_cytop), EC 3.1.3.5
   H2O + dCMP -> Orthophosphate + Deoxycytidine  (cytoplasmic)
   Genes: spr1057
   KEGG R01664

40. Deoxycytidine+H2O=>Deoxyuridine+NH3 (R02485_C3_cytop), EC 3.5.4.14, 3.5.4.5
   H2O + Deoxycytidine -> Deoxyuridine + NH3  (cytoplasmic)
   Genes: spr0022 or comEB or cdd or cdd
   KEGG R02485

41. ATP+Deoxyuridine=>ADP+dUMP (R02099_C3_cytop), EC 2.7.1.21
   Deoxyuridine + ATP -> ADP + dUMP  (cytoplasmic)
   Genes: tdk
   KEGG R02099

42. dUMP+5,10-Methylenetetrahydrofolate=>Dihydrofolate+dTMP (R02101_C3_cytop), EC 2.1.1.45
   5,10-Methylenetetrahydrofolate + dUMP -> dTMP + Dihydrofolate  (cytoplasmic)
   Genes: thyA
   KEGG R02101

43. dUMP+H2O=>Deoxyuridine+Orthophosphate (R02102_C3_cytop), EC 3.1.3.5
   H2O + dUMP -> Deoxyuridine + Orthophosphate  (cytoplasmic)
   Genes: spr1057
   KEGG R02102

44. 2ATP+L-Glutamine+HCO3-+H2O+H+=>2ADP+Orthophosphate+L-Glutamate+Carbamoylphosphate (R00575_C3_cytop), EC 6.3.5.5
   H2O + H+ + 2 ATP + L-Glutamine + HCO3- -> Orthophosphate + 2 ADP + Carbamoyl phosphate + L-Glutamate  (cytoplasmic)
   Genes: (carB and carA) or carB
   KEGG R00575

45. Carbamoylphosphate+L-Aspartate=>Orthophosphate+N-Carbamoyl-L-aspartate (R01397_C3_cytop), EC 2.1.3.2
   L-Aspartate + Carbamoyl phosphate -> N-Carbamoyl-L-aspartate + Orthophosphate  (cytoplasmic)
   Genes: carB
   KEGG R01397

46. N-Carbamoyl-L-aspartate=>(S)-Dihydroorotate+H2O (R01993_C3_cytop), EC 3.5.2.3
   N-Carbamoyl-L-aspartate -> H2O + (S)-Dihydroorotate  (cytoplasmic)
   Genes: pyrC or carB
   KEGG R01993

47. (S)-Dihydroorotate+Fumarate=>Orotate+Succinate (R01867_C3_cytop), EC 1.3.98.1
   (S)-Dihydroorotate + Fumarate -> Orotate + Succinate  (cytoplasmic)
   Genes: pyrD
   KEGG R01867

48. Orotate+H++NADH=>(S)-Dihydroorotate+NAD+ (R01869_C3_cytop), EC 1.3.1.14
   NADH + Orotate + H+ -> (S)-Dihydroorotate + NAD+  (cytoplasmic)
   Genes: pyrD
   KEGG R01869

Genes: cmk, udK, pyrH, tmk, tdk, nrdD, nrdE, nrdF, pyrG, carB, pyrD, deoD, pnp, ndk, pyrE, pyrC, spr0022, comEB, cdd, thyA, spr1057, pyrR, upp, spr1695, trxB, trxA, carA, pyrF, spr0068